C5-Branched dibasic acid metabolism in Arabidopsis thaliana
Subsystem of Model Exported from COBRA Toolbox (emilpaulitz/PCM), a genome-scale metabolic model of Arabidopsis thaliana. It holds 4 reactions and 12 genes.

- NADH + CO2, carbon dioxide + 2 H+, proton + 2-Oxobutanoate <-> NAD+ + D-erythro-3-Methylmalate in the chloroplast. (2R,3S)-3-methylmalate:NAD+ oxidoreductase (EC 1.1.1.85), encoded by IMD1 or IMD3 or IMD2.
- (R)-2-Methylmalate -> H2O, water + 2-Methylmaleate in the chloroplast. (R)-2-methylmalate hydro-lyase (2-methylmaleate-forming) (EC 4.2.1.35), encoded by GRMZM5G840002_T02.CDS or GRMZM2G010044_T03.CDS or GRMZM2G370852_T01.CDS or GRMZM2G010044_T02.CDS or GRMZM2G370852_T03.CDS or GRMZM2G010044_T01.CDS or GRMZM2G010044_T04.CDS or GRMZM5G840002_T03.CDS or GRMZM5G840002_T01.CDS. Evidence and GPR from Uniprot or BRENDA
- H2O, water + 2-Methylmaleate -> D-erythro-3-Methylmalate in the chloroplast. 2-methylmaleate hydratase; (EC 4.2.1.35), encoded by GRMZM5G840002_T02.CDS or GRMZM2G370852_T03.CDS or GRMZM2G010044_T01.CDS or GRMZM2G370852_T01.CDS or GRMZM5G840002_T03.CDS or GRMZM5G840002_T01.CDS. Evidence and GPR from Uniprot or BRENDA
- H2O, water + Pyruvate + [FA0705] CoA 2:0 [Acetyl coenzyme A] + H+, proton -> CoA + (R)-2-Methylmalate in the chloroplast. rxn05109 (EC 2.3.3.21), encoded by unknown gene. Evidence and GPR from Uniprot or BRENDA